AGORA2 Mycobacterium abscessus 5S 1215: NAD metabolism
Organism: Mycobacterium abscessus 5S 1215
17 reactions and 18 genes.
Reactions are grouped by the subsystem they have in other AGORA2 strains.

1. L-aspartate oxidase, EC 1.4.3.16
   L-aspartate + H2O + O2 -> Hydrogen peroxide + Ammonium + Oxaloacetate  (cytoplasm)
   Genes: HJ84_RS03420

2. L-aspartate oxidase, EC 1.4.3.16
   L-aspartate + Fumarate -> H+ + Iminoaspartate + Succinate  (cytoplasm)

3. quinolinate synthase, EC 4.1.99.-
   Dihydroxyacetone phosphate + Iminoaspartate -> 2 H2O + phosphate + quinolinate(2-)  (cytoplasm)
   Genes: 1001734.3.4517.peg

4. Nicotinate-Nucleotide Diphosphorylase (Carboxylating), EC 2.4.2.19
   2 H+ + 5-Phospho-alpha-D-ribose 1-diphosphate + quinolinate(2-) -> CO2 + Nicotinate D-ribonucleotide + Diphosphate  (cytoplasm)
   Genes: 1001734.3.4515.peg

5. Nicotinate-Nucleotide Adenylyltransferase, EC 2.7.7.1, 2.7.7.18
   ATP + H+ + Nicotinate D-ribonucleotide -> Deamino-NAD+ + Diphosphate  (cytoplasm)
   Genes: 1001734.3.1405_4.peg

6. NAD synthase (nh3), EC 6.3.1.5, 6.3.5.1
   ATP + Deamino-NAD+ + Ammonium -> AMP + H+ + NAD+ + Diphosphate  (cytoplasm)
   Genes: 1001734.3.2684.peg

7. Nicotinate-nucleotide dimethylbenzimidazole phosphoribosyltransferase, EC 2.4.2.21
   5,6-Dimethylbenzimidazole + Nicotinate D-ribonucleotide -> N1-(5-Phospho-alpha-D-ribosyl)-5,6-dimethylbenzimidazole + H+ + Nicotinate  (cytoplasm)
   Genes: HJ84_RS19675

8. NAPRTase, EC 2.4.2.11
   H+ + Nicotinate + 5-Phospho-alpha-D-ribose 1-diphosphate -> Nicotinate D-ribonucleotide + Diphosphate  (cytoplasm)
   Genes: HJ84_RS17625

9. nucleotide phosphatase, EC 2.4.2.1
   H+ + Nicotinate + alpha-D-Ribose 1-phosphate <-> Nicotinate D-ribonucleoside + phosphate  (cytoplasm)
   Genes: HJ84_RS10770

10. L-aspartate oxidase, EC 1.4.3.16
   L-aspartate + O2 -> Hydrogen peroxide + H+ + Iminoaspartate  (cytoplasm)
   Genes: 1001734.3.4516.peg

11. NAD Kinase, EC 2.7.1.23
   ATP + NAD+ -> ADP + H+ + NADP+  (cytoplasm)
   Genes: HJ84_RS20655

12. NAD kinase (dTTP), EC 2.7.1.23
   dTTP + NAD+ -> dTDP + H+ + NADP+  (cytoplasm)
   Genes: HJ84_RS20655

13. Purine-Nucleoside Phosphorylase, EC 2.4.2.-, 2.4.2.1
   phosphate + N-Ribosylnicotinamide <-> H+ + Nicotinamide + alpha-D-Ribose 1-phosphate  (cytoplasm)
   Genes: HJ84_RS10770

14. Nicotinamide Ribotide (NMN) Synthetase, EC 2.4.2.12
   H+ + Nicotinamide + 5-Phospho-alpha-D-ribose 1-diphosphate -> NMN + Diphosphate  (cytoplasm)
   Genes: HJ84_RS01900

15. nicotinamidase, EC 3.5.1.19
   H2O + Nicotinamide -> Nicotinate + Ammonium  (cytoplasm)
   Genes: HJ84_RS23060 or HJ84_RS19095 or HJ84_RS17615

16. NAD(P) transhydrogenase (B-specific), EC 1.6.1.1
   NAD+ + NADPH <-> NADH + NADP+  (cytoplasm)
   Genes: HJ84_RS14215 or HJ84_RS06450 or HJ84_RS06455 or HJ84_RS06460

17. NAD(P) transhydrogenase, EC 1.6.1.1
   2 H+ [extracellular] + NADH [cytoplasm] + NADP+ [cytoplasm] -> 2 H+ [cytoplasm] + NAD+ [cytoplasm] + NADPH [cytoplasm]
   Genes: (HJ84_RS06460 and (HJ84_RS06455 or HJ84_RS06450)) or HJ84_RS14215

Genes: HJ84_RS03420, 1001734.3.4516.peg, HJ84_RS20655, 1001734.3.2684.peg, HJ84_RS17625, HJ84_RS01900, HJ84_RS23060, HJ84_RS19095, HJ84_RS17615, 1001734.3.1405_4.peg, HJ84_RS19675, 1001734.3.4515.peg, HJ84_RS10770, 1001734.3.4517.peg, HJ84_RS14215, HJ84_RS06450, HJ84_RS06455, HJ84_RS06460